A KEGG organism pathway
Organism: Mycolicibacterium smegmatis INHR1 (Prokaryotes > Bacteria > Actinomycetota > Mycolicibacterium)
Genes are placed on KEGG's reference pathway by orthology. The organism may not use every step.

Genes:
  LI99_31025: DNA polymerase III subunit epsilon [K02342; EC 2.7.7.7]
  LI99_15805: DNA polymerase III subunit alpha [K02337; EC 2.7.7.7]
  LI99_31075: DNA polymerase III subunit gamma/tau [K02343; EC 2.7.7.7]
  LI99_30435: DNA polymerase III subunit delta' [K02341; EC 2.7.7.7]
  LI99_22630: hypothetical protein [K02340; EC 2.7.7.7]
  LI99_00005: DNA polymerase III subunit beta [K02338; EC 2.7.7.7]
  LI99_22830: helicase DnaB [K02314; EC 5.6.2.3]
  LI99_34060: DNA helicase [K02314; EC 5.6.2.3]
  LI99_22180: DNA primase [K02316; EC 2.7.7.101]
  LI99_23250: single-stranded DNA-binding protein [K03111]
  LI99_34080: single-stranded DNA-binding protein [K03111]
  LI99_27500: ribonuclease H [K03469; EC 3.1.26.4]
  LI99_21345: acid phosphatase [K22316; EC 3.1.26.4, 3.1.3.73]
  LI99_12145: ribonuclease HII [K03470; EC 3.1.26.4]
  LI99_19075: DNA polymerase I [K02335; EC 2.7.7.7]
  LI99_11745: NAD-dependent DNA ligase LigA [K01972; EC 6.5.1.2]

Name of this pathway: DNA replication - Mycolicibacterium smegmatis INHR1
KEGG pathway msn03030
Class: Genetic Information Processing > Replication and repair

A complex network of interacting proteins and enzymes is required for DNA replication. Generally, DNA replication follows a multistep enzymatic pathway. At the DNA replication fork, a DNA helicase (DnaB or MCM complex) precedes the DNA synthetic machinery and unwinds the duplex parental DNA in cooperation with the SSB or RPA. On the leading strand, replication occurs continuously in a 5 to 3 direction, whereas on the lagging strand, DNA replication occurs discontinuously by synthesis and joining of short Okazaki fragments. In prokaryotes, the leading strand replication apparatus consists of a DNA polymerase (pol III core), a sliding clamp (beta), and a clamp loader (gamma delta complex). The DNA primase (DnaG) is needed to form RNA primers. Normally, during replication of the lagging-strand DNA template, an RNA primer is removed either by an RNase H or by the 5 to 3 exonuclease activity of DNA pol I, and the DNA ligase joins the Okazaki fragments. In eukaryotes, three DNA polymerases (alpha, delta, and epsilon) have been identified. DNA primase forms a permanent complex with DNA polymerase alpha. PCNA and RFC function as a clamp and a clamp loader. FEN 1 and RNase H1 remove the RNA from the Okazaki fragments and DNA ligase I joins the DNA.
